Geobacter sulfurreducens PCA (Dengtongchu/Genome-metabolic-model): Transport, Inner Membrane (part 2 of 2)
Organism: Geobacter sulfurreducens PCA
216 reactions and 91 genes.
The model file names no subsystems; reactions are grouped by the subsystem or pathway that their identifiers have in BiGG, VMH, KEGG or MetaCyc, so a group may be only a fragment of its pathway.

- ATP [cytosol] + H2O [cytosol] + 1,2-dioctadecanoyl-sn-glycerol 3-phosphate [cytosol] => ADP [cytosol] + H+ [cytosol] + 1,2-dioctadecanoyl-sn-glycerol 3-phosphate [periplasm] + Phosphate [cytosol]. Phosphatidate transport via ABC system (n-C18:0, periplasm), encoded by AAR33436_1 or AAR35636_1.
- ATP [cytosol] + H2O [cytosol] + 1,2-dioctadec-11-enoyl-sn-glycerol 3-phosphate [cytosol] => ADP [cytosol] + H+ [cytosol] + 1,2-dioctadec-11-enoyl-sn-glycerol 3-phosphate [periplasm] + Phosphate [cytosol]. Phosphatidate transport via ABC system (n-C18:1, periplasm), encoded by AAR33436_1 or AAR35636_1.
- ATP [cytosol] + H2O [cytosol] + Phosphatidylethanolamine (didodecanoyl, n-C12:0) [cytosol] => ADP [cytosol] + H+ [cytosol] + Phosphatidylethanolamine (didodecanoyl, n-C12:0) [periplasm] + Phosphate [cytosol]. Phosphatidylethanolamine transport via ABC system (n-C12:0, periplasm), encoded by AAR33436_1 or AAR35636_1.
- ATP [cytosol] + H2O [cytosol] + Phosphatidylethanolamine (ditetradecanoyl, n-C14:0) [cytosol] => ADP [cytosol] + H+ [cytosol] + Phosphatidylethanolamine (ditetradecanoyl, n-C14:0) [periplasm] + Phosphate [cytosol]. Phosphatidylethanolamine transport via ABC system (n-C14:0, periplasm), encoded by AAR33436_1 or AAR35636_1.
- ATP [cytosol] + H2O [cytosol] + Phosphatidylethanolamine (ditetradec-7-enoyl, n-C14:1) [cytosol] => ADP [cytosol] + H+ [cytosol] + Phosphatidylethanolamine (ditetradec-7-enoyl, n-C14:1) [periplasm] + Phosphate [cytosol]. Phosphatidylethanolamine transport via ABC system (n-C14:1, periplasm), encoded by AAR33436_1 or AAR35636_1.
- ATP [cytosol] + H2O [cytosol] + Phosphatidylethanolamine (dihexadecanoyl, n-C16:0) [cytosol] => ADP [cytosol] + H+ [cytosol] + Phosphatidylethanolamine (dihexadecanoyl, n-C16:0) [periplasm] + Phosphate [cytosol]. Phosphatidylethanolamine transport via ABC system (n-C16:0, periplasm), encoded by AAR33436_1 or AAR35636_1.
- ATP [cytosol] + H2O [cytosol] + Phosphatidylethanolamine (dihexadec-9enoyl, n-C16:1) [cytosol] => ADP [cytosol] + H+ [cytosol] + Phosphatidylethanolamine (dihexadec-9enoyl, n-C16:1) [periplasm] + Phosphate [cytosol]. Phosphatidylethanolamine transport via ABC system (n-C16:1, periplasm), encoded by AAR33436_1 or AAR35636_1.
- ATP [cytosol] + H2O [cytosol] + Phosphatidylethanolamine (dioctadecanoyl, n-C18:0) [cytosol] => ADP [cytosol] + H+ [cytosol] + Phosphatidylethanolamine (dioctadecanoyl, n-C18:0) [periplasm] + Phosphate [cytosol]. Phosphatidylethanolamine transport via ABC system (n-C18:0, periplasm), encoded by AAR33436_1 or AAR35636_1.
- ATP [cytosol] + H2O [cytosol] + Phosphatidylethanolamine (dioctadec-11-enoyl, n-C18:1) [cytosol] => ADP [cytosol] + H+ [cytosol] + Phosphatidylethanolamine (dioctadec-11-enoyl, n-C18:1) [periplasm] + Phosphate [cytosol]. Phosphatidylethanolamine transport via ABC system (n-C18:1, periplasm), encoded by AAR33436_1 or AAR35636_1.
- ATP [cytosol] + H2O [cytosol] + Phosphatidylglycerol (didodecanoyl, n-C12:0) [cytosol] => ADP [cytosol] + H+ [cytosol] + Phosphatidylglycerol (didodecanoyl, n-C12:0) [periplasm] + Phosphate [cytosol]. Phosphatidylglycerol transport via ABC system (n-C12:0, periplasm), encoded by AAR33436_1 or AAR35636_1.
- ATP [cytosol] + H2O [cytosol] + Phosphatidylglycerol (ditetradecanoyl, n-C14:0) [cytosol] => ADP [cytosol] + H+ [cytosol] + Phosphatidylglycerol (ditetradecanoyl, n-C14:0) [periplasm] + Phosphate [cytosol]. Phosphatidylglycerol transport via ABC system (n-C14:0, periplasm), encoded by AAR33436_1 or AAR35636_1.
- ATP [cytosol] + H2O [cytosol] + Phosphatidylglycerol (ditetradec-7-enoyl, n-C14:1) [cytosol] => ADP [cytosol] + H+ [cytosol] + Phosphatidylglycerol (ditetradec-7-enoyl, n-C14:1) [periplasm] + Phosphate [cytosol]. Phosphatidylglycerol transport via ABC system (n-C14:1, periplasm), encoded by AAR33436_1 or AAR35636_1.
- ATP [cytosol] + H2O [cytosol] + Phosphatidylglycerol (dihexadecanoyl, n-C16:0) [cytosol] => ADP [cytosol] + H+ [cytosol] + Phosphatidylglycerol (dihexadecanoyl, n-C16:0) [periplasm] + Phosphate [cytosol]. Phosphatidylglycerol transport via ABC system (n-C16:0, periplasm), encoded by AAR33436_1 or AAR35636_1.
- ATP [cytosol] + H2O [cytosol] + Phosphatidylglycerol (dihexadec-9-enoyl, n-C16:1) [cytosol] => ADP [cytosol] + H+ [cytosol] + Phosphatidylglycerol (dihexadec-9-enoyl, n-C16:1) [periplasm] + Phosphate [cytosol]. Phosphatidylglycerol transport via ABC system (n-C16:1, periplasm), encoded by AAR33436_1 or AAR35636_1.
- ATP [cytosol] + H2O [cytosol] + Phosphatidylglycerol (dioctadecanoyl, n-C18:0) [cytosol] => ADP [cytosol] + H+ [cytosol] + Phosphatidylglycerol (dioctadecanoyl, n-C18:0) [periplasm] + Phosphate [cytosol]. Phosphatidylglycerol transport via ABC system (n-C18:0, periplasm), encoded by AAR33436_1 or AAR35636_1.
- ATP [cytosol] + H2O [cytosol] + Phosphatidylglycerol (dioctadec-11-enoyl, n-C18:1) [cytosol] => ADP [cytosol] + H+ [cytosol] + Phosphatidylglycerol (dioctadec-11-enoyl, n-C18:1) [periplasm] + Phosphate [cytosol]. Phosphatidylglycerol transport via ABC system (n-C18:1, periplasm), encoded by AAR33436_1 or AAR35636_1.
- ATP [cytosol] + H2O [cytosol] + Phosphatidylglycerophosphate (didodecanoyl, n-C12:0) [cytosol] => ADP [cytosol] + H+ [cytosol] + Phosphatidylglycerophosphate (didodecanoyl, n-C12:0) [periplasm] + Phosphate [cytosol]. Phosphatidylglycerophosphate transport via ABC system (n-C12:0, periplasm), encoded by AAR33436_1 or AAR35636_1.
- ATP [cytosol] + H2O [cytosol] + Phosphatidylglycerophosphate (ditetradecanoyl, n-C14:0) [cytosol] => ADP [cytosol] + H+ [cytosol] + Phosphatidylglycerophosphate (ditetradecanoyl, n-C14:0) [periplasm] + Phosphate [cytosol]. Phosphatidylglycerophosphate transport via ABC system (n-C14:0, periplasm), encoded by AAR33436_1 or AAR35636_1.
- ATP [cytosol] + H2O [cytosol] + Phosphatidylglycerophosphate (ditetradec-7-enoyl, n-C14:1) [cytosol] => ADP [cytosol] + H+ [cytosol] + Phosphatidylglycerophosphate (ditetradec-7-enoyl, n-C14:1) [periplasm] + Phosphate [cytosol]. Phosphatidylglycerophosphate transport via ABC system (n-C14:1, periplasm), encoded by AAR33436_1 or AAR35636_1.
- ATP [cytosol] + H2O [cytosol] + Phosphatidylglycerophosphate (dihexadecanoyl, n-C16:0) [cytosol] => ADP [cytosol] + H+ [cytosol] + Phosphatidylglycerophosphate (dihexadecanoyl, n-C16:0) [periplasm] + Phosphate [cytosol]. Phosphatidylglycerophosphate transport via ABC system (n-C16:0, periplasm), encoded by AAR33436_1 or AAR35636_1.
- ATP [cytosol] + H2O [cytosol] + Phosphatidylglycerophosphate (dihexadec-9-enoyl, n-C16:1) [cytosol] => ADP [cytosol] + H+ [cytosol] + Phosphatidylglycerophosphate (dihexadec-9-enoyl, n-C16:1) [periplasm] + Phosphate [cytosol]. Phosphatidylglycerophosphate transport via ABC system (n-C16:1, periplasm), encoded by AAR33436_1 or AAR35636_1.
- ATP [cytosol] + H2O [cytosol] + Phosphatidylglycerophosphate (dioctadecanoyl, n-C18:0) [cytosol] => ADP [cytosol] + H+ [cytosol] + Phosphatidylglycerophosphate (dioctadecanoyl, n-C18:0) [periplasm] + Phosphate [cytosol]. Phosphatidylglycerophosphate transport via ABC system (n-C18:0, periplasm), encoded by AAR33436_1 or AAR35636_1.
- ATP [cytosol] + H2O [cytosol] + Phosphatidylglycerophosphate (dioctadec-11-enoyl, n-C18:1) [cytosol] => ADP [cytosol] + H+ [cytosol] + Phosphatidylglycerophosphate (dioctadec-11-enoyl, n-C18:1) [periplasm] + Phosphate [cytosol]. Phosphatidylglycerophosphate transport via ABC system (n-C18:1, periplasm), encoded by AAR33436_1 or AAR35636_1.
- ATP [cytosol] + H2O [cytosol] + Protoheme [cytosol] => ADP [cytosol] + H+ [cytosol] + Protoheme [periplasm] + Phosphate [cytosol]. Protoheme transport via ABC system (periplasm) (EC 3.6.3.41), encoded by AAR33945_1.
- H+ [periplasm] + Phenol [periplasm] => H+ [cytosol] + Phenol [cytosol]. Phenol transport in via proton symport (periplasm), no gene assigned.
- 3 Sodium [periplasm] + Phosphate [periplasm] => 3 Sodium [cytosol] + Phosphate [cytosol]. Phosphate transport in via three Na+ symporter (periplasm), encoded by AAR35119_1.
- H2O [cytosol] + Diphosphate [cytosol] => H+ [periplasm] + 2 Phosphate [cytosol]. Inorganic diphosphatase (one proton translocation) (periplasm) (EC 3.6.1.1), encoded by AAR36681_1.
- H+ [periplasm] + Propionate (n-C3:0) [periplasm] => H+ [cytosol] + Propionate (n-C3:0) [cytosol]. H+/Propionate symporter (periplasm), encoded by AAR33849_1 or AAR34396_2.
- Sodium [periplasm] + Propionate (n-C3:0) [periplasm] => Sodium [cytosol] + Propionate (n-C3:0) [cytosol]. Na+/Propionate symporter (periplasm), encoded by AAR33849_1 or AAR34396_2.
- H+ [periplasm] + 1-Propanol [periplasm] => H+ [cytosol] + 1-Propanol [cytosol]. Propanol transport in via proton symport (periplasm), no gene assigned.
- ATP [cytosol] + H2O [cytosol] + L-Prolinylglycine [periplasm] => ADP [cytosol] + H+ [cytosol] + Phosphate [cytosol] + L-Prolinylglycine [cytosol]. L-Prolinylglycine (Pro-Gly) transport via ABC system (periplasm), encoded by (AAR34807_1 and AAR35995_1 and AAR35996_1) or (AAR34808_1 and AAR34809_1 and AAR35995_1 and AAR35996_1).
- ATP [cytosol] + H2O [cytosol] + L-Proline [periplasm] => ADP [cytosol] + H+ [cytosol] + Phosphate [cytosol] + L-Proline [cytosol]. L-proline transport via ABC system (periplasm), encoded by AAR33546_1 or AAR34603_2 or AAR36794_2.
- ATP [cytosol] + H2O [cytosol] + Putrescine [periplasm] => ADP [cytosol] + H+ [cytosol] + Phosphate [cytosol] + Putrescine [cytosol]. Putrescine transport via ABC system (periplasm) (EC 3.6.3.31), encoded by AAR34603_2.
- H+ [periplasm] + Pyruvate [periplasm] => H+ [cytosol] + Pyruvate [cytosol]. Pyruvate reversible transport via proton symport (periplasm), encoded by AAR33849_1 or AAR34396_2.
- Sodium [periplasm] + Pyruvate [periplasm] => Sodium [cytosol] + Pyruvate [cytosol]. Pyruvate transport via sodium symport, encoded by AAR33849_1 or AAR34396_2.
- P-methyltoluene [periplasm] => P-methyltoluene [cytosol]. P methyltoluene passive diffusion, no gene assigned.
- 3 Hydroxydodecanoic acid [periplasm] <=> 3 Hydroxydodecanoic acid [cytosol]. R 3 Hydroxy acid transport diffusion C120   periplasm, no gene assigned.
- ATP [cytosol] + H2O [cytosol] + D-Ribose [periplasm] => ADP [cytosol] + H+ [cytosol] + Phosphate [cytosol] + D-Ribose [cytosol]. D-ribose transport via ABC system (periplasm) (EC 3.6.3.17), encoded by AAR34249_1.
- ATP [cytosol] + H2O [cytosol] + Salmochelin-S4 [cytosol] => ADP [cytosol] + H+ [cytosol] + Phosphate [cytosol] + Salmochelin-S4 [periplasm]. Salmochelin S4 transport via ABC system periplasm, encoded by AAR33611_1.
- Phosphoenolpyruvate [cytosol] + D-Sorbitol [periplasm] => Pyruvate [cytosol] + D-Sorbitol 6-phosphate [cytosol]. D-sorbitol transport via PEP:Pyr PTS (periplasm), encoded by AAR34541_2 or AAR35257_1.
- L-Serine [cytosol] => L-Serine [periplasm]. L-serine export via facilitated transport, encoded by AAR36778_1.
- ATP [cytosol] + H2O [cytosol] + Sulfite [periplasm] => ADP [cytosol] + H+ [cytosol] + Phosphate [cytosol] + Sulfite [cytosol]. Sulfite transport via ABC system (periplasm), encoded by AAR34722_1 and AAR34723_2 and AAR34724_1 and AAR34725_1.
- Sodium [periplasm] + Sulfate [periplasm] => Sodium [cytosol] + Sulfate [cytosol]. Sulfate transport via sodium symport, encoded by AAR34174_1.
- Phosphoenolpyruvate [cytosol] + Sucrose [periplasm] => Pyruvate [cytosol] + Sucrose 6-phosphate [cytosol]. Sucrose transport via PEP:Pyr  (periplasm), encoded by AAR34541_2.
- ATP [cytosol] + H2O [cytosol] + Sulfoacetate [periplasm] => ADP [cytosol] + H+ [cytosol] + Phosphate [cytosol] + Sulfoacetate [cytosol]. Sulfoacetate transport via ABC system (periplasm), encoded by AAR34523_1 or AAR35469_1 or AAR36343_1.
- 3 H+ [periplasm] + D-tartrate [periplasm] => 3 H+ [cytosol] + D-tartrate [cytosol]. D-tartrate transport via proton symport (3 H) (periplasm), encoded by AAR36146_1.
- ATP [cytosol] + H2O [cytosol] + Taurine [periplasm] => ADP [cytosol] + H+ [cytosol] + Phosphate [cytosol] + Taurine [cytosol]. Taurine transport via ABC system (periplasm) (EC 3.6.3.36), encoded by AAR34523_1 or AAR36343_1.
- Thiocyanate [periplasm] <=> Thiocyanate [cytosol]. Thiocyanate transport via diffusion  periplasm to periplasm, spontaneous (no gene).
- 2 4 6 Trinitrotoluene [periplasm] => 2 4 6 Trinitrotoluene [cytosol]. Trinitrotoluene transport via diffusion  periplasm to cytosol  irreversible, no gene assigned.
- H+ [periplasm] + Toluene [periplasm] => H+ [cytosol] + Toluene [cytosol]. Toluene transport in via proton symport, no gene assigned.
- Phosphoenolpyruvate [cytosol] + Trehalose [periplasm] => Pyruvate [cytosol] + Alpha,alpha'-Trehalose 6-phosphate [cytosol]. Trehalose transport via PEP:Pyr PTS (periplasm) (EC 2.7.1.69), encoded by AAR34541_2 or AAR35257_1.
- H+ [periplasm] + Tetracycline [periplasm] => H+ [cytosol] + Tetracycline [cytosol]. Tetracycline transport, no gene assigned.
- H+ [periplasm] + Uracil [periplasm] => H+ [cytosol] + Uracil [cytosol]. Uracil transport in via proton symport (periplasm), encoded by AAR34259_1.
- H+ [periplasm] + Vanillate [periplasm] => H+ [cytosol] + Vanillate [cytosol]. Vanillateproton symport transport, encoded by AAR35864_2.
- H+ [periplasm] + Vanillin [periplasm] => H+ [cytosol] + Vanillin [cytosol]. Vanillinproton symport transport, encoded by AAR35864_2.
- H+ [periplasm] + Xanthine [periplasm] => H+ [cytosol] + Xanthine [cytosol]. Xanthine transport in via proton symport (periplasm), encoded by AAR34259_1.
- Xanthine [periplasm] <=> Xanthine [cytosol]. Xanthine reversible transport (periplasm), no gene assigned.
- H+ [periplasm] + L-Xylulose [periplasm] => H+ [cytosol] + L-Xylulose [cytosol]. L-xylulose transport in via proton symport (periplasm), encoded by AAR35433_2 or (AAR35431_1 and AAR35433_2).
- ATP [cytosol] + H2O [cytosol] + (2R,4S)-2-methyl-2,3,3,4-tetrahydroxytetrahydrofuran [periplasm] => ADP [cytosol] + H+ [cytosol] + (2R,4S)-2-methyl-2,3,3,4-tetrahydroxytetrahydrofuran [cytosol] + Phosphate [cytosol]. Autoinducer-2 ABC transporter, no gene assigned.
- (2R,4S)-2-methyl-2,3,3,4-tetrahydroxytetrahydrofuran [cytosol] => (2R,4S)-2-methyl-2,3,3,4-tetrahydroxytetrahydrofuran [periplasm]. Quorum signal AI-2 exporter, encoded by AAR35374_1.
- L-Arginine [periplasm] + ATP [cytosol] + H2O [cytosol] => ADP [cytosol] + L-Arginine [cytosol] + H+ [cytosol] + Phosphate [cytosol]. L-arginine transport via ABC system (periplasm) (EC 3.6.3.21), encoded by AAR36794_2 or (AAR34129_2 and AAR36023_1).
- L-Arginine [cytosol] + H+ [periplasm] => L-Arginine [periplasm] + H+ [cytosol]. L-arginine transport out via proton antiport (cytoplasm to periplasm), no gene assigned.
- Arsenate [periplasm] + H+ [periplasm] => Arsenate [cytosol] + H+ [cytosol]. Arsenate reversible transport via symport (periplasm), encoded by AAR33721_1.
- Arsenate [cytosol] + Sodium [periplasm] => Arsenate [periplasm] + Sodium [cytosol]. Arsenate transporter via sodium antiport (periplasm), encoded by AAR36346_1.
- 1,5-Diaminopentane [cytosol] + H+ [periplasm] + L-Lysine [periplasm] => 1,5-Diaminopentane [periplasm] + H+ [cytosol] + L-Lysine [cytosol]. Lysine/Cadaverine antiporter (periplasm), no gene assigned.
- H+ [periplasm] + L-Lysine [cytosol] => H+ [cytosol] + L-Lysine [periplasm]. L-lysine transport out via proton antiport (cytoplasm to periplasm), encoded by AAR34570_1.
- ATP [cytosol] + H2O [cytosol] + L-Lysine [periplasm] => ADP [cytosol] + H+ [cytosol] + L-Lysine [cytosol] + Phosphate [cytosol]. L-lysine transport via ABC system (periplasm) (EC 3.6.3.21), encoded by AAR36023_1 or (AAR34129_2 and AAR36023_1).
- Cadmium [cytosol] + H+ [periplasm] + Potassium [periplasm] => Cadmium [periplasm] + H+ [cytosol] + Potassium [cytosol]. Cadmium (Cd+2) transport out via proton antiport (periplasm), encoded by (AAR33819_1 and AAR34158_2 and AAR34159_1 and AAR34160_1) or (AAR33819_1 and AAR34706_2 and AAR34707_1 and AAR34708_1) or (AAR34158_2 and AAR34159_1 and AAR34160_1 and AAR35985_1) or (AAR34706_2 and AAR34707_1 and AAR34708_1 and AAR35985_1).
- Potassium [cytosol] + Ammonium [periplasm] => Potassium [periplasm] + Ammonium [cytosol]. Ammonium transport out via K+ antiport (periplasm), encoded by AAR34267_1 or AAR34597_1.
- Co2+ [cytosol] + H+ [periplasm] + Potassium [periplasm] => Co2+ [periplasm] + H+ [cytosol] + Potassium [cytosol]. Cobalt transport out via proton antiporter (periplasm), encoded by (AAR33819_1 and AAR34158_2 and AAR34159_1 and AAR34160_1) or (AAR33819_1 and AAR34706_2 and AAR34707_1 and AAR34708_1) or (AAR34158_2 and AAR34159_1 and AAR34160_1 and AAR35985_1) or (AAR34706_2 and AAR34707_1 and AAR34708_1 and AAR35985_1).
- Fe2+ [cytosol] + H+ [periplasm] + Potassium [periplasm] => Fe2+ [periplasm] + H+ [cytosol] + Potassium [cytosol]. Iron(II) transport out via antiport (periplasm), encoded by (AAR33819_1 and AAR34158_2 and AAR34159_1 and AAR34160_1) or (AAR33819_1 and AAR34706_2 and AAR34707_1 and AAR34708_1) or (AAR34158_2 and AAR34159_1 and AAR34160_1 and AAR35985_1) or (AAR34706_2 and AAR34707_1 and AAR34708_1 and AAR35985_1).
- Fe2+ [periplasm] + GTP [cytosol] + H2O [cytosol] => Fe2+ [cytosol] + GDP [cytosol] + H+ [cytosol] + Phosphate [cytosol]. Iron (II) transport via ABC system (GTP) (periplasm), encoded by AAR34756_1 or AAR36604_1.
- ATP [cytosol] + H2O [cytosol] + Potassium [periplasm] => ADP [cytosol] + H+ [periplasm] + Potassium [cytosol] + Phosphate [cytosol]. H+/K+ gastric/non-gastric P-ATPase and ABC ATPase (periplasm) (EC 3.6.3.10, 3.6.3.12), encoded by AAR35853_1 and AAR35854_1 and AAR35855_1.
- H+ [periplasm] + Potassium [periplasm] + Nickel [cytosol] => H+ [cytosol] + Potassium [cytosol] + Nickel [periplasm]. Nickel transport out via antiport (periplasm), encoded by (AAR33819_1 and AAR34158_2 and AAR34159_1 and AAR34160_1) or (AAR33819_1 and AAR34706_2 and AAR34707_1 and AAR34708_1) or (AAR34158_2 and AAR34159_1 and AAR34160_1 and AAR35985_1) or (AAR34706_2 and AAR34707_1 and AAR34708_1 and AAR35985_1).
- H+ [periplasm] + Potassium [periplasm] + Zinc [cytosol] => H+ [cytosol] + Potassium [cytosol] + Zinc [periplasm]. Zinc transport out via antiport (periplasm), encoded by (AAR33819_1 and AAR34158_2 and AAR34159_1 and AAR34160_1) or (AAR33819_1 and AAR34706_2 and AAR34707_1 and AAR34708_1) or (AAR34158_2 and AAR34159_1 and AAR34160_1 and AAR35985_1) or (AAR34706_2 and AAR34707_1 and AAR34708_1 and AAR35985_1).
- ATP [cytosol] + Choline [periplasm] + H2O [cytosol] => ADP [cytosol] + Choline [cytosol] + H+ [cytosol] + Phosphate [cytosol]. Choline transport via ABC system (periplasm), encoded by AAR33546_1.
- Choline [cytosol] + H+ [periplasm] => Choline [periplasm] + H+ [cytosol]. Choline transport via proton antiport (periplasm), encoded by AAR34038_1.
- ATP [cytosol] + D-Carnitine [periplasm] + H2O [cytosol] => ADP [cytosol] + D-Carnitine [cytosol] + H+ [cytosol] + Phosphate [cytosol]. D-carnitine transport via ABC system (periplasm), encoded by AAR34603_2.
- D-Carnitine [cytosol] + L-Carnitine [periplasm] => D-Carnitine [periplasm] + L-Carnitine [cytosol]. L-carnitine/D-carnitine antiporter (periplasm), no gene assigned.
- ATP [cytosol] + L-Cysteine [periplasm] + H2O [cytosol] => ADP [cytosol] + L-Cysteine [cytosol] + H+ [cytosol] + Phosphate [cytosol]. L-cysteine uptake via ABC system (periplasm) (EC 3.6.3.21), encoded by (AAR34128_1 and AAR34129_2 and AAR34130_2) or (AAR34128_1 and AAR34129_2 and AAR36796_1).
- L-Cysteine [cytosol] => L-Cysteine [periplasm]. L-cysteine export via facilitated transport, encoded by AAR36778_1.
- ATP [cytosol] + Glycine betaine [periplasm] + H2O [cytosol] => ADP [cytosol] + Glycine betaine [cytosol] + H+ [cytosol] + Phosphate [cytosol]. Glycine betaine transport via ABC system (periplasm), encoded by AAR33546_1 or AAR34603_2.
- Glycine betaine [cytosol] + H+ [periplasm] => Glycine betaine [periplasm] + H+ [cytosol]. Glycine betaine transport via proton antiport (periplasm), encoded by AAR34038_1.
- ATP [cytosol] + Reduced glutathione [cytosol] + H2O [cytosol] => ADP [cytosol] + Reduced glutathione [periplasm] + H+ [cytosol] + Phosphate [cytosol]. Glutathione export via ABC system (cytoplasm to periplasm), no gene assigned.
- ATP [cytosol] + Reduced glutathione [periplasm] + H2O [cytosol] => ADP [cytosol] + Reduced glutathione [cytosol] + H+ [cytosol] + Phosphate [cytosol]. Reduced glutathione via ABC system (periplasm), encoded by AAR34809_1 or (AAR34807_1 and AAR34809_1).
- H+ [periplasm] + L-Homoserine [cytosol] => H+ [cytosol] + L-Homoserine [periplasm]. L-homoserineserine efflux via proton symport, encoded by AAR36048_1.
- H+ [periplasm] + L-Homoserine [periplasm] => H+ [cytosol] + L-Homoserine [cytosol]. L homoserine via proton symport, no gene assigned.
- ATP [cytosol] + H2O [cytosol] + L-Isoleucine [periplasm] => ADP [cytosol] + H+ [cytosol] + L-Isoleucine [cytosol] + Phosphate [cytosol]. L-isoleucine transport via ABC system (periplasm), encoded by AAR36794_2 or (AAR35381_1 and AAR36783_1) or (AAR36782_1 and AAR36783_1) or (AAR35382_1 and AAR36782_1 and AAR36783_1) or (AAR35382_1 and AAR35385_1 and AAR36782_1 and AAR36783_1) or (AAR35107_1 and AAR35108_1 and AAR35109_1 and AAR35110_1 and AAR35111_1).
- H+ [periplasm] + L-Isoleucine [cytosol] => H+ [cytosol] + L-Isoleucine [periplasm]. L-isoleucine transport out via proton antiport (periplasm), no gene assigned.
- ATP [cytosol] + H2O [cytosol] + L-Leucine [periplasm] => ADP [cytosol] + H+ [cytosol] + L-Leucine [cytosol] + Phosphate [cytosol]. L-leucine transport via ABC system (periplasm), encoded by AAR36794_2 or (AAR35381_1 and AAR36783_1) or (AAR36782_1 and AAR36783_1) or (AAR35382_1 and AAR36782_1 and AAR36783_1) or (AAR34633_1 and AAR35382_1 and AAR36782_1 and AAR36783_1) or (AAR35382_1 and AAR35385_1 and AAR36782_1 and AAR36783_1) or (AAR35107_1 and AAR35108_1 and AAR35109_1 and AAR35110_1 and AAR35111_1).
- H+ [periplasm] + L-Leucine [cytosol] => H+ [cytosol] + L-Leucine [periplasm]. L-leucine transport out via proton antiport (periplasm), no gene assigned.
- ATP [cytosol] + H2O [cytosol] + L-Methionine [periplasm] => ADP [cytosol] + H+ [cytosol] + L-Methionine [cytosol] + Phosphate [cytosol]. L-methionine transport via ABC system (periplasm), encoded by AAR35152_1 or AAR36794_2.
- H+ [periplasm] + L-Methionine [cytosol] => H+ [cytosol] + L-Methionine [periplasm]. L-methionine tranport out via proton antiport (periplasm), no gene assigned.
- ATP [cytosol] + H2O [cytosol] + L-Threonine [periplasm] => ADP [cytosol] + H+ [cytosol] + Phosphate [cytosol] + L-Threonine [cytosol]. L-threonine transport via ABC system (periplasm), encoded by (AAR36782_1 and AAR36783_1) or (AAR35382_1 and AAR36782_1 and AAR36783_1) or (AAR35382_1 and AAR35385_1 and AAR36782_1 and AAR36783_1).
- H+ [periplasm] + L-Threonine [cytosol] => H+ [cytosol] + L-Threonine [periplasm]. L-threonine efflux transport via proton antiport (periplasm), encoded by AAR36048_1.
- ATP [cytosol] + H2O [cytosol] + L-Valine [periplasm] => ADP [cytosol] + H+ [cytosol] + Phosphate [cytosol] + L-Valine [cytosol]. L-valine transport via ABC system (periplasm), encoded by AAR36794_2 or (AAR35381_1 and AAR36783_1) or (AAR36782_1 and AAR36783_1) or (AAR35382_1 and AAR36782_1 and AAR36783_1) or (AAR35382_1 and AAR35385_1 and AAR36782_1 and AAR36783_1) or (AAR35107_1 and AAR35108_1 and AAR35109_1 and AAR35110_1 and AAR35111_1).
- H+ [periplasm] + L-Valine [cytosol] => H+ [cytosol] + L-Valine [periplasm]. L-valine transport out via proton antiport (periplasm), encoded by AAR34098_1.
- H+ [periplasm] + L-Valine [periplasm] => H+ [cytosol] + L-Valine [cytosol]. L-valine reversible transport via proton symport (periplasm), encoded by AAR34098_1.